AGORA2 Escherichia coli O104 H4 str C227 11: Transport, periplasmatic (part 4 of 6)
Organism: Escherichia coli O104 H4 str C227 11
1156 reactions.

- glycine betaine [extracellular space] <=> glycine betaine [periplasm]. glycine betaine diffusion extracellular to periplasm, no gene assigned.
- ATP [cytosol] + glycine betaine [periplasm] + H2O [cytosol] => ADP [cytosol] + glycine betaine [cytosol] + H+ [cytosol] + phosphate [cytosol]. Glycine betaine transport via ABC system, periplasmatic, no gene assigned.
- glycine betaine [periplasm] + H+ [periplasm] <=> glycine betaine [cytosol] + H+ [cytosol]. Glycine betaine transport via proton symport, reversible, periplasmatic, no gene assigned.
- Glycerol 3-phosphate [extracellular space] <=> Glycerol 3-phosphate [periplasm]. Glycerol 3-phosphate diffusion extracellular to periplasm, no gene assigned.
- ATP [cytosol] + Glycerol 3-phosphate [periplasm] + H2O [cytosol] => ADP [cytosol] + Glycerol 3-phosphate [cytosol] + H+ [cytosol] + phosphate [cytosol]. sn-Glycerol 3-phosphate transport via ABC system, periplasmatic (EC 3.6.3.20), no gene assigned.
- Glycerol 3-phosphate [periplasm] + H+ [periplasm] => Glycerol 3-phosphate [cytosol] + H+ [cytosol]. glycerol-3-phosphate transport in via proton symport irreversible, periplasmatic, no gene assigned.
- glycolate [extracellular space] <=> glycolate [periplasm]. glycolate diffusion extracellular to periplasm, no gene assigned.
- glycolate [periplasm] + H+ [periplasm] <=> glycolate [cytosol] + H+ [cytosol]. glycolate transport via proton symport, reversible, periplasmatic, no gene assigned.
- Gly-Cys [extracellular space] <=> Gly-Cys [periplasm]. Gly-Cys diffusion extracellular to periplasm, no gene assigned.
- ATP [cytosol] + Gly-Cys [periplasm] + H2O [cytosol] => ADP [cytosol] + Gly-Cys [cytosol] + H+ [cytosol] + phosphate [cytosol]. Gly-Cys ABC transporter, periplasmatic, no gene assigned.
- Glycerol [extracellular space] <=> Glycerol [periplasm]. Glycerol diffusion extracellular to periplasm, no gene assigned.
- Glycerol [cytosol] <=> Glycerol [periplasm]. Glycerol Transport via Channel, periplasmatic, no gene assigned.
- Glycyl-L-glutamine [extracellular space] <=> Glycyl-L-glutamine [periplasm]. Glycyl-L-glutamine diffusion extracellular to periplasm, no gene assigned.
- ATP [cytosol] + Glycyl-L-glutamine [periplasm] + H2O [cytosol] => ADP [cytosol] + Glycyl-L-glutamine [cytosol] + H+ [cytosol] + phosphate [cytosol]. Glycyl-L-glutamine transport via ABC system, periplasmatic, no gene assigned.
- Glycyl-L-glutamate [extracellular space] <=> Glycyl-L-glutamate [periplasm]. Glycyl-L-glutamate diffusion extracellular to periplasm, no gene assigned.
- ATP [cytosol] + Glycyl-L-glutamate [periplasm] + H2O [cytosol] => ADP [cytosol] + Glycyl-L-glutamate [cytosol] + H+ [cytosol] + phosphate [cytosol]. Glycyl-L-glutamate transport via ABC system, periplasmatic, no gene assigned.
- Glycylleucine [extracellular space] <=> Glycylleucine [periplasm]. Glycylleucine diffusion extracellular to periplasm, no gene assigned.
- Glycylleucine [periplasm] + H+ [periplasm] => Glycylleucine [cytosol] + H+ [cytosol]. Transport of Glycylleucine by the Apical Pept1 Amino Acid Transporters, periplasmatic, no gene assigned.
- Glycyl-L-methionine [extracellular space] <=> Glycyl-L-methionine [periplasm]. Glycyl-L-methionine diffusion extracellular to periplasm, no gene assigned.
- ATP [cytosol] + Glycyl-L-methionine [periplasm] + H2O [cytosol] => ADP [cytosol] + Glycyl-L-methionine [cytosol] + H+ [cytosol] + phosphate [cytosol]. Glycyl-L-methionine transport via ABC system, periplasmatic, no gene assigned.
- Glycylphenylalanine [extracellular space] <=> Glycylphenylalanine [periplasm]. Glycylphenylalanine diffusion extracellular to periplasm, no gene assigned.
- ATP [cytosol] + Glycylphenylalanine [periplasm] + H2O [cytosol] => ADP [cytosol] + Glycylphenylalanine [cytosol] + H+ [cytosol] + phosphate [cytosol]. Glycyl-L-phenylalanine transport via ABC system, periplasmatic, no gene assigned.
- Glycylproline [extracellular space] <=> Glycylproline [periplasm]. Glycylproline diffusion extracellular to periplasm, no gene assigned.
- ATP [cytosol] + Glycylproline [periplasm] + H2O [cytosol] => ADP [cytosol] + Glycylproline [cytosol] + H+ [cytosol] + phosphate [cytosol]. Glycyl-L-proline transport via ABC system, periplasmatic, no gene assigned.
- Glycyl-L-tyrosine [extracellular space] <=> Glycyl-L-tyrosine [periplasm]. Glycyl-L-tyrosine diffusion extracellular to periplasm, no gene assigned.
- ATP [cytosol] + Glycyl-L-tyrosine [periplasm] + H2O [cytosol] => ADP [cytosol] + Glycyl-L-tyrosine [cytosol] + H+ [cytosol] + phosphate [cytosol]. Glycyl-L-tyrosine transport via ABC system, periplasmatic, no gene assigned.
- Glycine [extracellular space] <=> Glycine [periplasm]. Glycine diffusion extracellular to periplasm, no gene assigned.
- Glycine [periplasm] + H+ [periplasm] <=> Glycine [cytosol] + H+ [cytosol]. Glycine Reversible Transport via Proton Symport, periplasmatic, no gene assigned.
- Gemfibrozil 1-O-Beta-Glucuronide [extracellular space] <=> Gemfibrozil 1-O-Beta-Glucuronide [periplasm]. Gemfibrozil 1-O-Beta-Glucuronide diffusion extracellular to periplasm, no gene assigned.
- Gemfibrozil 1-O-Beta-Glucuronide [periplasm] + H+ [periplasm] => Gemfibrozil 1-O-Beta-Glucuronide [cytosol] + H+ [cytosol]. Glucuronate transport in via proton symport Gemfibrozil 1-O-Beta-Glucuronide, periplasmatic, no gene assigned.
- M3 Glucuronide [extracellular space] <=> M3 Glucuronide [periplasm]. M3 Glucuronide diffusion extracellular to periplasm, no gene assigned.
- M3 Glucuronide [periplasm] + H+ [periplasm] => M3 Glucuronide [cytosol] + H+ [cytosol]. Glucuronate transport in via proton symport M3 Glucuronide, periplasmatic, no gene assigned.
- Gemfibrozil M3 (Benzoic Acid Metabolite) [cytosol] => Gemfibrozil M3 (Benzoic Acid Metabolite) [periplasm]. beta-glucuronidase reaction product export Gemfibrozil M3 (Benzoic Acid Metabolite), periplasmatic, no gene assigned.
- Gemfibrozil M3 (Benzoic Acid Metabolite) [extracellular space] <=> Gemfibrozil M3 (Benzoic Acid Metabolite) [periplasm]. Gemfibrozil M3 (Benzoic Acid Metabolite) diffusion extracellular to periplasm, no gene assigned.
- M2 Glucuronide [extracellular space] <=> M2 Glucuronide [periplasm]. M2 Glucuronide diffusion extracellular to periplasm, no gene assigned.
- M2 Glucuronide [periplasm] + H+ [periplasm] => M2 Glucuronide [cytosol] + H+ [cytosol]. Glucuronate transport in via proton symport M2 Glucuronide, periplasmatic, no gene assigned.
- Gemfibrozil M2 (Benzyl Alcohol Metabolite) [cytosol] => Gemfibrozil M2 (Benzyl Alcohol Metabolite) [periplasm]. beta-glucuronidase reaction product export Gemfibrozil M2 (Benzyl Alcohol Metabolite), periplasmatic, no gene assigned.
- Gemfibrozil M2 (Benzyl Alcohol Metabolite) [extracellular space] <=> Gemfibrozil M2 (Benzyl Alcohol Metabolite) [periplasm]. Gemfibrozil M2 (Benzyl Alcohol Metabolite) diffusion extracellular to periplasm, no gene assigned.
- M1 Glucuronide [extracellular space] <=> M1 Glucuronide [periplasm]. M1 Glucuronide diffusion extracellular to periplasm, no gene assigned.
- M1 Glucuronide [periplasm] + H+ [periplasm] => M1 Glucuronide [cytosol] + H+ [cytosol]. Glucuronate transport in via proton symport M1 Glucuronide, periplasmatic, no gene assigned.
- Gemfibrozil M1 (4-Ring Hydroxylated Metabolite) [cytosol] => Gemfibrozil M1 (4-Ring Hydroxylated Metabolite) [periplasm]. beta-glucuronidase reaction product export Gemfibrozil M1 (4-Ring Hydroxylated Metabolite), periplasmatic, no gene assigned.
- Gemfibrozil M1 (4-Ring Hydroxylated Metabolite) [extracellular space] <=> Gemfibrozil M1 (4-Ring Hydroxylated Metabolite) [periplasm]. Gemfibrozil M1 (4-Ring Hydroxylated Metabolite) diffusion extracellular to periplasm, no gene assigned.
- Gemfibrozil [cytosol] => Gemfibrozil [periplasm]. beta-glucuronidase reaction product export Gemfibrozil, periplasmatic, no gene assigned.
- Gemfibrozil [extracellular space] <=> Gemfibrozil [periplasm]. Gemfibrozil diffusion extracellular to periplasm, no gene assigned.
- Guanosine [extracellular space] <=> Guanosine [periplasm]. Guanosine diffusion extracellular to periplasm, no gene assigned.
- Guanosine [periplasm] + H+ [periplasm] <=> Guanosine [cytosol] + H+ [cytosol]. Guanosine Transport in via Proton Symport Reversible, periplasmatic, no gene assigned.
- glucuronide-thiomethyl-acetaminophen conjugate [extracellular space] <=> glucuronide-thiomethyl-acetaminophen conjugate [periplasm]. glucuronide-thiomethyl-acetaminophen conjugate diffusion extracellular to periplasm, no gene assigned.
- glucuronide-thiomethyl-acetaminophen conjugate [periplasm] + H+ [periplasm] => glucuronide-thiomethyl-acetaminophen conjugate [cytosol] + H+ [cytosol]. Glucuronate transport in via proton symport glucuronide-thiomethyl-acetaminophen conjugate, periplasmatic, no gene assigned.
- H2O [extracellular space] <=> H2O [periplasm]. Water diffusion extracellular to periplasm, no gene assigned.
- H2O [periplasm] <=> H2O [cytosol]. H2O Transport via Diffusion, periplasmatic, no gene assigned.
- Hydrogen [cytosol] <=> Hydrogen [periplasm]. hydrogen transport, periplasmatic, no gene assigned.
- Hydrogen [extracellular space] <=> Hydrogen [periplasm]. Hydrogen diffusion extracellular to periplasm, no gene assigned.
- Hexadecanoate (n-C16:0) [extracellular space] <=> Hexadecanoate (n-C16:0) [periplasm]. Hexadecanoate (n-C16:0) diffusion extracellular to periplasm, no gene assigned.
- H+ [periplasm] + Hexadecanoate (n-C16:0) [periplasm] => H+ [cytosol] + Hexadecanoate (n-C16:0) [cytosol]. Hexadecanoate transport via proton symport, periplasmatic, no gene assigned.
- hexanesulfonate [extracellular space] <=> hexanesulfonate [periplasm]. hexanesulfonate diffusion extracellular to periplasm, no gene assigned.
- ATP [cytosol] + H2O [cytosol] + hexanesulfonate [periplasm] => ADP [cytosol] + H+ [cytosol] + hexanesulfonate [cytosol] + phosphate [cytosol]. hexanesulfonate transport via ABC system, periplasmatic, no gene assigned.
- ATP [cytosol] + H2O [cytosol] + Hg2+ [cytosol] => ADP [cytosol] + H+ [cytosol] + Hg2+ [periplasm] + phosphate [cytosol]. Mercury (Hg+2) ABC transporter, periplasmatic, no gene assigned.
- Hg2+ [extracellular space] <=> Hg2+ [periplasm]. Hg2+ diffusion extracellular to periplasm, no gene assigned.
- L-histidine [extracellular space] <=> L-histidine [periplasm]. L-histidine diffusion extracellular to periplasm, no gene assigned.
- L-histidine [cytosol] <=> L-histidine [periplasm]. Transport of L-Histidine by Y+ Transporter, periplasmatic, no gene assigned.
- ATP [cytosol] + H2O [cytosol] + L-histidine [periplasm] => ADP [cytosol] + H+ [cytosol] + L-histidine [cytosol] + phosphate [cytosol]. L-histidine transport via ABC system, periplasmatic (EC 3.6.3.21), no gene assigned.
- H+ [periplasm] + L-histidine [periplasm] => H+ [cytosol] + L-histidine [cytosol]. L histidine transport in via proton symport, periplasmatic, no gene assigned.
- Hesperetin 3,7-Diglucuronide [extracellular space] <=> Hesperetin 3,7-Diglucuronide [periplasm]. Hesperetin 3,7-Diglucuronide diffusion extracellular to periplasm, no gene assigned.
- H+ [periplasm] + Hesperetin 3,7-Diglucuronide [periplasm] => H+ [cytosol] + Hesperetin 3,7-Diglucuronide [cytosol]. Glucuronate transport in via proton symport Hesperetin 3 7-Diglucuronide, periplasmatic, no gene assigned.
- Hesperetin 3-O-Glucuronide 7-Sulfate [extracellular space] <=> Hesperetin 3-O-Glucuronide 7-Sulfate [periplasm]. Hesperetin 3-O-Glucuronide 7-Sulfate diffusion extracellular to periplasm, no gene assigned.
- H+ [periplasm] + Hesperetin 3-O-Glucuronide 7-Sulfate [periplasm] => H+ [cytosol] + Hesperetin 3-O-Glucuronide 7-Sulfate [cytosol]. Glucuronate transport in via proton symport Hesperetin 3-O-Glucuronide 7-Sulfate, periplasmatic, no gene assigned.
- Hesperetin 3-O-Glucuronide (Aglycone Of Hesperidin) [extracellular space] <=> Hesperetin 3-O-Glucuronide (Aglycone Of Hesperidin) [periplasm]. Hesperetin 3-O-Glucuronide (Aglycone Of Hesperidin) diffusion extracellular to periplasm, no gene assigned.
- H+ [periplasm] + Hesperetin 3-O-Glucuronide (Aglycone Of Hesperidin) [periplasm] => H+ [cytosol] + Hesperetin 3-O-Glucuronide (Aglycone Of Hesperidin) [cytosol]. Glucuronate transport in via proton symport Hesperetin 3-O-Glucuronide (Aglycone Of Hesperidin), periplasmatic, no gene assigned.
- Hesperetin 3-O-Glucuronide (Aglycone Of Hesperidin) [cytosol] => Hesperetin 3-O-Glucuronide (Aglycone Of Hesperidin) [periplasm]. beta-glucuronidase reaction product export Hesperetin 3-O-Glucuronide (Aglycone Of Hesperidin), periplasmatic, no gene assigned.
- Hesperetin 3-O-Sulfate [cytosol] => Hesperetin 3-O-Sulfate [periplasm]. beta-glucuronidase reaction product export Hesperetin 3-O-Sulfate, periplasmatic, no gene assigned.
- Hesperetin 3-O-Sulfate [extracellular space] <=> Hesperetin 3-O-Sulfate [periplasm]. Hesperetin 3-O-Sulfate diffusion extracellular to periplasm, no gene assigned.
- Hesperetin 7-O-Glucuronide 3-Sulfate [extracellular space] <=> Hesperetin 7-O-Glucuronide 3-Sulfate [periplasm]. Hesperetin 7-O-Glucuronide 3-Sulfate diffusion extracellular to periplasm, no gene assigned.
- H+ [periplasm] + Hesperetin 7-O-Glucuronide 3-Sulfate [periplasm] => H+ [cytosol] + Hesperetin 7-O-Glucuronide 3-Sulfate [cytosol]. Glucuronate transport in via proton symport Hesperetin 7-O-Glucuronide 3-Sulfate, periplasmatic, no gene assigned.
- Hesperetin 7-O-Glucuronide (Aglycone Of Hesperidin) [extracellular space] <=> Hesperetin 7-O-Glucuronide (Aglycone Of Hesperidin) [periplasm]. Hesperetin 7-O-Glucuronide (Aglycone Of Hesperidin) diffusion extracellular to periplasm, no gene assigned.
- H+ [periplasm] + Hesperetin 7-O-Glucuronide (Aglycone Of Hesperidin) [periplasm] => H+ [cytosol] + Hesperetin 7-O-Glucuronide (Aglycone Of Hesperidin) [cytosol]. Glucuronate transport in via proton symport Hesperetin 7-O-Glucuronide (Aglycone Of Hesperidin), periplasmatic, no gene assigned.
- Hesperetin 7-O-Glucuronide (Aglycone Of Hesperidin) [cytosol] => Hesperetin 7-O-Glucuronide (Aglycone Of Hesperidin) [periplasm]. beta-glucuronidase reaction product export Hesperetin 7-O-Glucuronide (Aglycone Of Hesperidin), periplasmatic, no gene assigned.
- Hesperetin 7-O-Sulfate [cytosol] => Hesperetin 7-O-Sulfate [periplasm]. beta-glucuronidase reaction product export Hesperetin 7-O-Sulfate, periplasmatic, no gene assigned.
- Hesperetin 7-O-Sulfate [extracellular space] <=> Hesperetin 7-O-Sulfate [periplasm]. Hesperetin 7-O-Sulfate diffusion extracellular to periplasm, no gene assigned.
- Hesperetin [cytosol] => Hesperetin [periplasm]. beta-glucuronidase reaction product export Hesperetin, periplasmatic, no gene assigned.
- Hesperetin [extracellular space] <=> Hesperetin [periplasm]. Hesperetin diffusion extracellular to periplasm, no gene assigned.
- Hypoxanthine [extracellular space] <=> Hypoxanthine [periplasm]. Hypoxanthine diffusion extracellular to periplasm, no gene assigned.
- Hypoxanthine [periplasm] => Hypoxanthine [cytosol]. Hypoxanthine transport irreversible, periplasmatic, no gene assigned.
- H+ [extracellular space] <=> H+ [periplasm]. proton diffusion extracellular to periplasm, no gene assigned.
- ibuprofen acyl glucuronide [extracellular space] <=> ibuprofen acyl glucuronide [periplasm]. ibuprofen acyl glucuronide diffusion extracellular to periplasm, no gene assigned.
- H+ [periplasm] + ibuprofen acyl glucuronide [periplasm] => H+ [cytosol] + ibuprofen acyl glucuronide [cytosol]. Glucuronate transport in via proton symport ibuprofen acyl glucuronide, periplasmatic, no gene assigned.
- ibuprofen-S [cytosol] => ibuprofen-S [periplasm]. beta-glucuronidase reaction product export ibuprofen-S, periplasmatic, no gene assigned.
- ibuprofen-S [extracellular space] <=> ibuprofen-S [periplasm]. ibuprofen-S diffusion extracellular to periplasm, no gene assigned.
- L-Idonate [extracellular space] <=> L-Idonate [periplasm]. L-Idonate diffusion extracellular to periplasm, no gene assigned.
- H+ [periplasm] + L-Idonate [periplasm] <=> H+ [cytosol] + L-Idonate [cytosol]. L-idonate transport via proton symport, reversible, periplasmatic (EC 3.6.3), no gene assigned.
- L-isoleucine [extracellular space] <=> L-isoleucine [periplasm]. L-isoleucine diffusion extracellular to periplasm, no gene assigned.
- ATP [cytosol] + H2O [cytosol] + L-isoleucine [periplasm] => ADP [cytosol] + H+ [cytosol] + L-isoleucine [cytosol] + phosphate [cytosol]. L-isoleucine transport via ABC system, periplasmatic, no gene assigned.
- H+ [periplasm] + L-isoleucine [periplasm] <=> H+ [cytosol] + L-isoleucine [cytosol]. L-isoleucine reversible transport via proton symport, periplasmatic, no gene assigned.
- L-isoleucine [periplasm] + Sodium [periplasm] => L-isoleucine [cytosol] + Sodium [cytosol]. Transport of L-Isoleucine  via Sodium Symport, periplasmatic, no gene assigned.
- Indomethacin Glucuronide [extracellular space] <=> Indomethacin Glucuronide [periplasm]. Indomethacin Glucuronide diffusion extracellular to periplasm, no gene assigned.
- H+ [periplasm] + Indomethacin Glucuronide [periplasm] => H+ [cytosol] + Indomethacin Glucuronide [cytosol]. Glucuronate transport in via proton symport Indomethacin Glucuronide, periplasmatic, no gene assigned.
- Indomethacin [cytosol] => Indomethacin [periplasm]. beta-glucuronidase reaction product export Indomethacin, periplasmatic, no gene assigned.
- Indomethacin [extracellular space] <=> Indomethacin [periplasm]. Indomethacin diffusion extracellular to periplasm, no gene assigned.
- indole-3-acetate [extracellular space] <=> indole-3-acetate [periplasm]. indole-3-acetate diffusion extracellular to periplasm, no gene assigned.
- H+ [periplasm] + indole-3-acetate [periplasm] <=> H+ [cytosol] + indole-3-acetate [cytosol]. Indole-3-acetate transport in via proton symport reversible, periplasmatic, no gene assigned.
- Indole [extracellular space] <=> Indole [periplasm]. Indole diffusion extracellular to periplasm, no gene assigned.
- H+ [periplasm] + Indole [periplasm] <=> H+ [cytosol] + Indole [cytosol]. Indole transport via proton symport, reversible, periplasmatic, no gene assigned.
- Inosine [extracellular space] <=> Inosine [periplasm]. Inosine diffusion extracellular to periplasm, no gene assigned.
- H+ [periplasm] + Inosine [periplasm] <=> H+ [cytosol] + Inosine [cytosol]. Inosine Transport in via Proton Symport, Reversible, periplasmatic, no gene assigned.
- Indanyl Glucuronide M1 [extracellular space] <=> Indanyl Glucuronide M1 [periplasm]. Indanyl Glucuronide M1 diffusion extracellular to periplasm, no gene assigned.
- H+ [periplasm] + Indanyl Glucuronide M1 [periplasm] => H+ [cytosol] + Indanyl Glucuronide M1 [cytosol]. Glucuronate transport in via proton symport Indanyl Glucuronide M1, periplasmatic, no gene assigned.
- Indinavir [cytosol] => Indinavir [periplasm]. beta-glucuronidase reaction product export Indinavir, periplasmatic, no gene assigned.
- Indinavir [extracellular space] <=> Indinavir [periplasm]. Indinavir diffusion extracellular to periplasm, no gene assigned.
- Isethionic acid [extracellular space] <=> Isethionic acid [periplasm]. Isethionic acid diffusion extracellular to periplasm, no gene assigned.
- ATP [cytosol] + H2O [cytosol] + Isethionic acid [periplasm] => ADP [cytosol] + H+ [cytosol] + Isethionic acid [cytosol] + phosphate [cytosol]. isethionate transport via ABC system, periplasmatic, no gene assigned.
- Isoniazid [extracellular space] <=> Isoniazid [periplasm]. Isoniazid diffusion extracellular to periplasm, no gene assigned.
- Isoniazid [periplasm] <=> Isoniazid [cytosol]. Isoniazid permease, periplasmatic, no gene assigned.
- Isosorbide 5-Mononitrate 2-Beta-D-Glucuronide [extracellular space] <=> Isosorbide 5-Mononitrate 2-Beta-D-Glucuronide [periplasm]. Isosorbide 5-Mononitrate 2-Beta-D-Glucuronide diffusion extracellular to periplasm, no gene assigned.
- H+ [periplasm] + Isosorbide 5-Mononitrate 2-Beta-D-Glucuronide [periplasm] => H+ [cytosol] + Isosorbide 5-Mononitrate 2-Beta-D-Glucuronide [cytosol]. Glucuronate transport in via proton symport Isosorbide 5-Mononitrate 2-Beta-D-Glucuronide, periplasmatic, no gene assigned.
- Isosorbide 5-Mononitrate [cytosol] => Isosorbide 5-Mononitrate [periplasm]. beta-glucuronidase reaction product export Isosorbide 5-Mononitrate, periplasmatic, no gene assigned.
- Isosorbide 5-Mononitrate [extracellular space] <=> Isosorbide 5-Mononitrate [periplasm]. Isosorbide 5-Mononitrate  diffusion extracellular to periplasm, no gene assigned.
- Ketoprofen Glucuronide [extracellular space] <=> Ketoprofen Glucuronide [periplasm]. Ketoprofen Glucuronide diffusion extracellular to periplasm, no gene assigned.
- H+ [periplasm] + Ketoprofen Glucuronide [periplasm] => H+ [cytosol] + Ketoprofen Glucuronide [cytosol]. Glucuronate transport in via proton symport Ketoprofen Glucuronide, periplasmatic, no gene assigned.
- Ketoprofen (2-(3-Benzoylphenyl)Propionic Acid) [cytosol] => Ketoprofen (2-(3-Benzoylphenyl)Propionic Acid) [periplasm]. beta-glucuronidase reaction product export Ketoprofen (2-(3-Benzoylphenyl)Propionic Acid), periplasmatic, no gene assigned.
- Ketoprofen (2-(3-Benzoylphenyl)Propionic Acid) [extracellular space] <=> Ketoprofen (2-(3-Benzoylphenyl)Propionic Acid) [periplasm]. Ketoprofen (2-(3-Benzoylphenyl)Propionic Acid) diffusion extracellular to periplasm, no gene assigned.
- potassium [extracellular space] <=> potassium [periplasm]. potassium diffusion extracellular to periplasm, no gene assigned.
- potassium [periplasm] <=> potassium [cytosol]. potassium transport via uniport reversible (facilitated diffusion), periplasmatic, no gene assigned.
- H+ [periplasm] + potassium [cytosol] => H+ [cytosol] + potassium [periplasm]. potassium proton antiporter irreversible, periplasmatic, no gene assigned.
- Lactulose [extracellular space] <=> Lactulose [periplasm]. Lactulose diffusion extracellular to periplasm, no gene assigned.
- H+ [periplasm] + Lactulose [periplasm] <=> H+ [cytosol] + Lactulose [cytosol]. Lactulose transport via proton symport, periplasmatic, no gene assigned.
- D-lactate [extracellular space] <=> D-lactate [periplasm]. D-lactate diffusion extracellular to periplasm, no gene assigned.
- H+ [periplasm] + D-lactate [periplasm] <=> H+ [cytosol] + D-lactate [cytosol]. D-Lactate Transport via Proton Symport, periplasmatic, no gene assigned.
- L-lactate [extracellular space] <=> L-lactate [periplasm]. L-lactate diffusion extracellular to periplasm, no gene assigned.
- H+ [periplasm] + L-lactate [periplasm] <=> H+ [cytosol] + L-lactate [cytosol]. L-Lactate Reversible Transport via Proton Symport, periplasmatic, no gene assigned.
- Lactose [extracellular space] <=> Lactose [periplasm]. Lactose diffusion extracellular to periplasm, no gene assigned.
- ATP [cytosol] + H2O [cytosol] + Lactose [periplasm] => ADP [cytosol] + H+ [cytosol] + Lactose [cytosol] + phosphate [cytosol]. lactose transport via ABC system (import), periplasmatic, no gene assigned.
- H+ [periplasm] + Lactose [periplasm] <=> H+ [cytosol] + Lactose [cytosol]. Lactose transport via proton symport, periplasmatic, no gene assigned.
- L-cysteate(1-) [extracellular space] <=> L-cysteate(1-) [periplasm]. L-cysteate(1-) diffusion extracellular to periplasm, no gene assigned.
- L-cysteate(1-) [periplasm] + ATP [cytosol] + H2O [cytosol] => L-cysteate(1-) [cytosol] + ADP [cytosol] + H+ [cytosol] + phosphate [cytosol]. L-cysteate transport via ABC system, periplasmatic, no gene assigned.
- L-leucine [extracellular space] <=> L-leucine [periplasm]. L-leucine diffusion extracellular to periplasm, no gene assigned.
- ATP [cytosol] + H2O [cytosol] + L-leucine [periplasm] => ADP [cytosol] + H+ [cytosol] + L-leucine [cytosol] + phosphate [cytosol]. L-leucine transport via ABC system, periplasmatic, no gene assigned.
- H+ [periplasm] + L-leucine [periplasm] <=> H+ [cytosol] + L-leucine [cytosol]. L-leucine reversible transport via proton symport, periplasmatic, no gene assigned.
- L-leucine [periplasm] + Sodium [periplasm] => L-leucine [cytosol] + Sodium [cytosol]. Transport of L-Leucine via Sodium Symport, periplasmatic, no gene assigned.
- Losartan-E3174/ losartan-M6 [cytosol] => Losartan-E3174/ losartan-M6 [periplasm]. beta-glucuronidase reaction product export Losartan-E3174/ losartan-M6, periplasmatic, no gene assigned.
- Losartan-E3174/ losartan-M6 [extracellular space] <=> Losartan-E3174/ losartan-M6 [periplasm]. Losartan-E3174/ losartan-M6 diffusion extracellular to periplasm, no gene assigned.
- Losartan-N1-glucuronide [extracellular space] <=> Losartan-N1-glucuronide [periplasm]. Losartan-N1-glucuronide diffusion extracellular to periplasm, no gene assigned.
- H+ [periplasm] + Losartan-N1-glucuronide [periplasm] => H+ [cytosol] + Losartan-N1-glucuronide [cytosol]. Glucuronate transport in via proton symport Losartan-N1-glucuronide, periplasmatic, no gene assigned.
- Losartan-M4 (glucuronide derivative) [extracellular space] <=> Losartan-M4 (glucuronide derivative) [periplasm]. Losartan-M4 (glucuronide derivative) diffusion extracellular to periplasm, no gene assigned.
- H+ [periplasm] + Losartan-M4 (glucuronide derivative) [periplasm] => H+ [cytosol] + Losartan-M4 (glucuronide derivative) [cytosol]. Glucuronate transport in via proton symport Losartan-M4 (glucuronide derivative), periplasmatic, no gene assigned.
- Losartan-N2-glucuronide / Losartan-M7 [extracellular space] <=> Losartan-N2-glucuronide / Losartan-M7 [periplasm]. Losartan-N2-glucuronide / Losartan-M7 diffusion extracellular to periplasm, no gene assigned.
- H+ [periplasm] + Losartan-N2-glucuronide / Losartan-M7 [periplasm] => H+ [cytosol] + Losartan-N2-glucuronide / Losartan-M7 [cytosol]. Glucuronate transport in via proton symport Losartan-N2-glucuronide / Losartan-M7, periplasmatic, no gene assigned.
- Losartan [cytosol] => Losartan [periplasm]. beta-glucuronidase reaction product export Losartan, periplasmatic, no gene assigned.
- Losartan [extracellular space] <=> Losartan [periplasm]. Losartan diffusion extracellular to periplasm, no gene assigned.
- Glycodeoxycholic Acid [extracellular space] <=> Glycodeoxycholic Acid [periplasm]. Glycodeoxycholic Acid diffusion extracellular to periplasm, no gene assigned.
- Maltohexaose [extracellular space] <=> Maltohexaose [periplasm]. Maltohexaose diffusion extracellular to periplasm, no gene assigned.
- ATP [cytosol] + H2O [cytosol] + Maltohexaose [periplasm] => ADP [cytosol] + H+ [cytosol] + Maltohexaose [cytosol] + phosphate [cytosol]. maltohexaose transport via ABC system, periplasmatic, no gene assigned.
- maltotriose [extracellular space] <=> maltotriose [periplasm]. maltotriose diffusion extracellular to periplasm, no gene assigned.
- ATP [cytosol] + H2O [cytosol] + maltotriose [periplasm] => ADP [cytosol] + H+ [cytosol] + maltotriose [cytosol] + phosphate [cytosol]. Maltotriose transport via ABC system, periplasmatic (EC 3.6.3), no gene assigned.
- Maltose [extracellular space] <=> Maltose [periplasm]. Maltose diffusion extracellular to periplasm, no gene assigned.
- ATP [cytosol] + H2O [cytosol] + Maltose [periplasm] => ADP [cytosol] + H+ [cytosol] + Maltose [cytosol] + phosphate [cytosol]. maltose transport via ABC system, periplasmatic (EC 3.6.3.19), no gene assigned.
- Maltose [periplasm] + Phosphoenolpyruvate [cytosol] => Maltose 6-phosphate [cytosol] + Pyruvate [cytosol]. maltose transport via PEP:Pyr PTS, periplasmatic, no gene assigned.
- L-malate [extracellular space] <=> L-malate [periplasm]. (S)-malate(2-) diffusion extracellular to periplasm, no gene assigned.
- 2 H+ [periplasm] + L-malate [periplasm] => 2 H+ [cytosol] + L-malate [cytosol]. Malate transport via proton symport (2 H), periplasmatic, no gene assigned.
- H+ [periplasm] + L-malate [periplasm] <=> H+ [cytosol] + L-malate [cytosol]. L-malate reversible transport via proton symport, periplasmatic, no gene assigned.
- D-Mannose 6-phosphate [extracellular space] <=> D-Mannose 6-phosphate [periplasm]. D-Mannose 6-phosphate diffusion extracellular to periplasm, no gene assigned.
- D-Mannose 6-phosphate [periplasm] + 2 phosphate [cytosol] => D-Mannose 6-phosphate [cytosol] + 2 phosphate [periplasm]. Mannose-6-phosphate transport via phosphate antiport, periplasmatic, no gene assigned.
- mannotriose (beta-1,4) [extracellular space] <=> mannotriose (beta-1,4) [periplasm]. mannotriose (beta-1,4) diffusion extracellular to periplasm, no gene assigned.
- ATP [cytosol] + H2O [cytosol] + mannotriose (beta-1,4) [periplasm] => ADP [cytosol] + H+ [cytosol] + mannotriose (beta-1,4) [cytosol] + phosphate [cytosol]. mannotriose transport via ABC transporter, periplasmatic, no gene assigned.
- D-Mannose [extracellular space] <=> D-Mannose [periplasm]. D-Mannose diffusion extracellular to periplasm, no gene assigned.
- ATP [cytosol] + H2O [cytosol] + D-Mannose [periplasm] => ADP [cytosol] + H+ [cytosol] + D-Mannose [cytosol] + phosphate [cytosol]. mannose transport via ABC transporter, periplasmatic, no gene assigned.
- D-Mannose [periplasm] + Phosphoenolpyruvate [cytosol] => D-Mannose 6-phosphate [cytosol] + Pyruvate [cytosol]. D-mannose transport via PEP:Pyr PTS, periplasmatic, no gene assigned.
- Midazolam-Glucuronide [extracellular space] <=> Midazolam-Glucuronide [periplasm]. Midazolam-Glucuronide diffusion extracellular to periplasm, no gene assigned.
- H+ [periplasm] + Midazolam-Glucuronide [periplasm] => H+ [cytosol] + Midazolam-Glucuronide [cytosol]. Glucuronate transport in via proton symport Midazolam-glucuronide, periplasmatic, no gene assigned.
- Midazolam Glucuronide [extracellular space] <=> Midazolam Glucuronide [periplasm]. Midazolam Glucuronide diffusion extracellular to periplasm, no gene assigned.
- H+ [periplasm] + Midazolam Glucuronide [periplasm] => H+ [cytosol] + Midazolam Glucuronide [cytosol]. Glucuronate transport in via proton symport Midazolam Glucuronide, periplasmatic, no gene assigned.
- Midazolam [cytosol] => Midazolam [periplasm]. beta-glucuronidase reaction product export Midazolam, periplasmatic, no gene assigned.
- Midazolam [extracellular space] <=> Midazolam [periplasm]. Midazolam diffusion extracellular to periplasm, no gene assigned.
- Melibiose [extracellular space] <=> Melibiose [periplasm]. Melibiose diffusion extracellular to periplasm, no gene assigned.
- H+ [periplasm] + Melibiose [periplasm] <=> H+ [cytosol] + Melibiose [cytosol]. Melibiose transport in via symport, reversible, periplasmatic, no gene assigned.
- methanol [extracellular space] <=> methanol [periplasm]. methanol diffusion extracellular to periplasm, no gene assigned.
- methanol [periplasm] <=> methanol [cytosol]. Methanol Diffusion, periplasmatic, no gene assigned.
- L-methionyl-L-alanine [extracellular space] <=> L-methionyl-L-alanine [periplasm]. L-methionyl-L-alanine diffusion extracellular to periplasm, no gene assigned.
- ATP [cytosol] + H2O [cytosol] + L-methionyl-L-alanine [periplasm] => ADP [cytosol] + H+ [cytosol] + L-methionyl-L-alanine [cytosol] + phosphate [cytosol]. L-methionyl-L-alanine transport via ABC system, periplasmatic, no gene assigned.
- L-methionine-R-sulfoxide [extracellular space] <=> L-methionine-R-sulfoxide [periplasm]. L-methionine-R-sulfoxide diffusion extracellular to periplasm, no gene assigned.
- ATP [cytosol] + H2O [cytosol] + L-methionine-R-sulfoxide [periplasm] => ADP [cytosol] + H+ [cytosol] + L-methionine-R-sulfoxide [cytosol] + phosphate [cytosol]. L-methionine R-oxide transport via ABC system, periplasmatic, no gene assigned.
- L-Methionine Sulfoxide [extracellular space] <=> L-Methionine Sulfoxide [periplasm]. L-Methionine Sulfoxide diffusion extracellular to periplasm, no gene assigned.
- ATP [cytosol] + H2O [cytosol] + L-Methionine Sulfoxide [periplasm] => ADP [cytosol] + H+ [cytosol] + L-Methionine Sulfoxide [cytosol] + phosphate [cytosol]. L-methionine S-oxide transport via ABC system, periplasmatic, no gene assigned.
- D-Methionine [extracellular space] <=> D-Methionine [periplasm]. D-Methionine diffusion extracellular to periplasm, no gene assigned.
- ATP [cytosol] + H2O [cytosol] + D-Methionine [periplasm] => ADP [cytosol] + H+ [cytosol] + D-Methionine [cytosol] + phosphate [cytosol]. D-methionine transport via ABC system, periplasmatic, no gene assigned.
- L-methionine [extracellular space] <=> L-methionine [periplasm]. L-methionine diffusion extracellular to periplasm, no gene assigned.
- magnesium [extracellular space] <=> magnesium [periplasm]. magnesium diffusion extracellular to periplasm, no gene assigned.
- ATP [cytosol] + H2O [cytosol] + magnesium [periplasm] => ADP [cytosol] + H+ [cytosol] + magnesium [cytosol] + phosphate [cytosol]. magnesium transport via ABC system, periplasmatic, no gene assigned.
- magnesium [cytosol] <=> magnesium [periplasm]. magnesium transport in/out via permease (no H+), periplasmatic, no gene assigned.
- Misonidazole Glucuronide [extracellular space] <=> Misonidazole Glucuronide [periplasm]. Misonidazole Glucuronide diffusion extracellular to periplasm, no gene assigned.
- H+ [periplasm] + Misonidazole Glucuronide [periplasm] => H+ [cytosol] + Misonidazole Glucuronide [cytosol]. Glucuronate transport in via proton symport Misonidazole Glucuronide, periplasmatic, no gene assigned.
- Misonidazole [cytosol] => Misonidazole [periplasm]. beta-glucuronidase reaction product export Misonidazole, periplasmatic, no gene assigned.
- Misonidazole [extracellular space] <=> Misonidazole [periplasm]. Misonidazole diffusion extracellular to periplasm, no gene assigned.
- Menaquinone 8 [cytosol] <=> Menaquinone 8 [periplasm]. Menaquinone Secretion/ Uptake (Menaquinone 8), periplasmatic, no gene assigned.
- Menaquinone 8 [extracellular space] <=> Menaquinone 8 [periplasm]. Menaquinone 8 diffusion extracellular to periplasm, no gene assigned.
- Mn2+ [extracellular space] <=> Mn2+ [periplasm]. Mn2+ diffusion extracellular to periplasm, no gene assigned.
- H+ [periplasm] + Mn2+ [periplasm] => H+ [cytosol] + Mn2+ [cytosol]. manganese transport in via proton symport, periplasmatic, no gene assigned.
- D-Mannitol [extracellular space] <=> D-Mannitol [periplasm]. D-Mannitol diffusion extracellular to periplasm, no gene assigned.